One subsystem of KBase model GCF_000237085.1, a genome-scale metabolic model of Acetivibrio clariflavus DSM 19732: 3 reactions and 1 gene.
The model file names no subsystems; reactions are grouped by the subsystem or pathway that their identifiers have in BiGG, VMH, KEGG or MetaCyc, so a group may be only a fragment of its pathway.

reaction | equation | compartment | EC | gene rule | PMID
(S)-3-Hydroxybutanoyl-CoA hydro-lyase | (S)-3-Hydroxybutyryl-CoA <-> H2O + Crotonyl-CoA | cytosol | 4.2.1.-, 4.2.1.17, 4.2.1.55 | CLOCL_RS08250 | -
Fatty acid oxidation (double bond on odd num. carbon), peroxisomal | 8 NADH + 9 Acetyl-CoA + 7 H2O2 + 9 H+ -> 8 H2O + 8 NAD + 7 O2 + 8 CoA + Octadecenoyl-CoA | cytosol | - | - | -
Fatty acid oxidation (double bond on odd num. carbon), peroxisomal | 7 NADH + 8 Acetyl-CoA + 6 H2O2 + 8 H+ -> 7 H2O + 7 NAD + 6 O2 + 7 CoA + Hexadecenoyl-CoA | cytosol | - | - | -

Subsystem: Fatty Acid Degradation